One subsystem of Lactobacillus plantarum strain CLP0611 (Tjmoutinho/Lactobacillus), a genome-scale metabolic model of Lactiplantibacillus plantarum: 9 reactions and 18 genes.
The model file names no subsystems; reactions are grouped by the subsystem or pathway that their identifiers have in BiGG, VMH, KEGG or MetaCyc, so a group may be only a fragment of its pathway.

reaction | equation | compartment | EC | gene rule | PMID
(R)-Lactate:ferricytochrome-c 2-oxidoreductase | 2 Cytochrome c3+ + D-Lactate ⇌ Pyruvate + 2 H+ + 2 Cytochrome c2+ | cytosol | 1.1.2.4 | 1590_._386_._peg_._1693 or 1590_._386_._peg_._702 | -
Pyruvate:oxygen 2-oxidoreductase (phosphorylating) | O2 + Phosphate + Pyruvate + H+ → CO2 + H2O2 + Acetylphosphate | cytosol | 1.2.3.3 | 1590_._386_._peg_._2262 or 1590_._386_._peg_._3120 or 1590_._386_._peg_._3122 or 1590_._386_._peg_._682 or 1590_._386_._peg_._684 | -
ATP:pyruvate,water phosphotransferase | H2O + ATP + Pyruvate → Phosphate + AMP + Phosphoenolpyruvate + 3 H+ | cytosol | 2.7.9.2 | 1590_._386_._peg_._1568 | -
(R)-Lactate:NAD+ oxidoreductase | NAD + D-Lactate ⇌ NADH + Pyruvate + H+ | cytosol | 1.1.1.28 | (1590_._386_._peg_._1693 or 1590_._386_._peg_._702) or (1590_._386_._peg_._1693 or 1590_._386_._peg_._702) | -
(S)-Lactate:ferricytochrome-c 2-oxidoreductase | 2 Cytochrome c3+ + L-Lactate ⇌ Pyruvate + 2 H+ + 2 Cytochrome c2+ | cytosol | 1.1.2.3 | 1590_._386_._peg_._1019 or 1590_._386_._peg_._2012 or 1590_._386_._peg_._319 or 1590_._386_._peg_._454 or 1590_._386_._peg_._897 | -
Acetyl-CoA:formate C-acetyltransferase | Acetyl-CoA + Formate ⇌ CoA + Pyruvate | cytosol | 2.3.1.54 | 1590_._386_._peg_._2910 or 1590_._386_._peg_._2911 | -
oxaloacetate carboxy-lyase (pyruvate-forming) | Oxaloacetate + H+ → CO2 + Pyruvate | cytosol | 1.1.1.38, 1.1.1.40, 4.1.1.112 | 1590_._386_._peg_._1410 | -
(S)-malate:NAD+ oxidoreductase (decarboxylating) | NAD + L-Malate → NADH + CO2 + Pyruvate | cytosol | 1.1.1.38, 1.1.1.39 | 1590_._386_._peg_._911 | -
(S)-Malate:NADP+ oxidoreductase(oxaloacetate-decarboxylating) | NADP + L-Malate → NADPH + CO2 + Pyruvate | cytosol | 1.1.1.40 | 1590_._386_._peg_._900 | -

Genes: 1590_._386_._peg_._2262, 1590_._386_._peg_._3120, 1590_._386_._peg_._3122, 1590_._386_._peg_._682, 1590_._386_._peg_._684, 1590_._386_._peg_._1693, 1590_._386_._peg_._702, 1590_._386_._peg_._1568, 1590_._386_._peg_._1410, 1590_._386_._peg_._1019, 1590_._386_._peg_._2012, 1590_._386_._peg_._319, 1590_._386_._peg_._454, 1590_._386_._peg_._897, 1590_._386_._peg_._911, 1590_._386_._peg_._900, 1590_._386_._peg_._2910, 1590_._386_._peg_._2911

Subsystem: Pyruvate metabolism